Cholesterol metabolism in Moraxella catarrhalis RH4
Subsystem of AGORA 1.03 Moraxella catarrhalis RH4, a genome-scale metabolic model of Moraxella catarrhalis RH4. It holds 3 reactions and 2 genes.

reaction | equation | compartment | EC | gene rule | PMID
DMATT: Dimethylallyltranstransferase | Dimethylallyl diphosphate + Isopentenyl diphosphate => Geranyl diphosphate + Diphosphate | cytosol | 2.5.1.1 | g.3162.peg.267 and unknown genes | -
GRTT: Geranyltranstransferase | Geranyl diphosphate + Isopentenyl diphosphate => Farnesyl diphosphate + Diphosphate | cytosol | 2.5.1.10 | (g.3162.peg.267 and unknown genes or g.3162.peg.267 | -
FT: Farnesyltranstransferase (Trans, Trans, Cis-Geranylgeranyl Diphosphate-Generating) | Farnesyl diphosphate + Isopentenyl diphosphate => Diphosphate + trans,trans,cis-Geranylgeranyl diphosphate | cytosol | 2.5.1.- | g.3162.peg.1183 | -

Genes: g.3162.peg.267, g.3162.peg.1183